Benzoate degradation in Propionibacterium acnes (strain KPA171202 / DSM 16379)
Subsystem of Path2Models BMID000000141310, a genome-scale metabolic model of Propionibacterium acnes (strain KPA171202 / DSM 16379). It holds 6 reactions and 5 genes.
The model assigns no subsystems; reactions are grouped by the KEGG pathway of their KEGG reaction, so a group may be only a fragment of its pathway. Arrows are two-way because the pipeline did not curate directions.

reaction | equation | compartment | EC | gene rule | PMID
MNXR1863_i: (S)-3-Hydroxybutanoyl-CoA hydro-lyase | H2O + crotonoyl-CoA(4-) <=> (S)-3-hydroxybutanoyl-CoA(4-) | intracellular | 4.2.1.-, 4.2.1.116, 4.2.1.17, 4.2.1.55 | PPA1899 or MetaCyc_GHO9_1914_MONOMER | -
MNXR16213_i: R05586 | CoA + 3-oxopimeloyl-CoA(5-) <=> acetyl-CoA(4-) + glutaryl-CoA(5-) | intracellular | 2.3.1.- | PPA0037 | -
MNXR353_i: acetaldehyde:NAD+ oxidoreductase (CoA-acetylating) | H(+) + NADH(2-) + acetyl-CoA(4-) <=> CoA + acetaldehyde + NAD(+) | intracellular | 1.2.1.10 | MetaCyc_GHO9_78_MONOMER | -
MNXR7517_i: benzene,NADH:oxygene 1,2-oxidoreductase | H(+) + NADH(2-) + benzene + dioxygen <=> cis-1,2-dihydrobenzene-1,2-diol + NAD(+) | intracellular | 1.14.12.3 | PPA1547 | -
MNXR55632_i: 2-Hydroxymuconate semialdehyde:NAD+ 6-oxidoreductase | 2-Hydroxymuconate semialdehyde + H2O + NAD(+) <=> H(+) + NADH(2-) + (3E)-2-oxohex-3-enedioate | intracellular | 1.2.1.-, 1.2.1.32, 1.2.1.85 | MetaCyc_GHO9_78_MONOMER | -
MNXR59375_i: 4-Oxalocrotonate carboxy-lyase | H(+) + (3E)-2-oxohex-3-enedioate <=> CO(2) + 2-Hydroxy-2,4-pentadienoate | intracellular | 4.1.1.77 | - | -

Genes: PPA1899, MetaCyc_GHO9_1914_MONOMER, PPA0037, PPA1547, MetaCyc_GHO9_78_MONOMER